EMBL GEMs Corynebacterium argentoratense DSM 44202: Pyruvate metabolism
Organism: Corynebacterium argentoratense DSM 44202
6 reactions and 6 genes.
The model file names no subsystems; reactions are grouped by the subsystem or pathway that their identifiers have in BiGG, VMH, KEGG or MetaCyc, so a group may be only a fragment of its pathway.

1. Acetaldehyde dehydrogenase (acetylating) (ACALD), EC 1.2.1.10
   Acetaldehyde + CoA + NAD+ <=> Acetyl-CoA + H+ + NADH  (cytosol)
   Genes: CARG_RS03130 [WP_020975943_1]

2. Phosphotransacetylase (PTAr), EC 2.3.1.8
   Acetyl-CoA + Phosphate <=> Acetyl phosphate + CoA  (cytosol)
   Genes: pta [WP_021012269_1]

3. Acetate kinase (ACKr), EC 2.7.2.15
   Acetate + ATP <=> Acetyl phosphate + ADP  (cytosol)
   Genes: CARG_RS08645 [WP_021012268_1] or purT [WP_041747133_1]

4. Succinyl-CoA:acetate CoA transferase (SUCOAACTr), EC 2.8.3.18
   Acetate + Succinyl-CoA <=> Acetyl-CoA + Succinate  (cytosol)
   Genes: CARG_RS08180 [WP_021012168_1]

5. Aldose reductase (acetol) (ALR3)
   Acetol + H+ + NADPH => (S)-Propane-1,2-diol + NADP+  (cytosol)

6. Oxaloacetate decarboxylase (OAADC), EC 4.1.1.3
   H+ + Oxaloacetate => CO2 + Pyruvate  (cytosol)
   Genes: CARG_RS02050 [WP_020975727_1]

Genes: CARG_RS03130, CARG_RS08645, purT, CARG_RS02050, pta, CARG_RS08180